Glycine, serine and threonine metabolism in Tropheryma whipplei (strain Twist)
Subsystem of Path2Models BMID000000140328, a genome-scale metabolic model of Tropheryma whipplei (strain Twist). It holds 15 reactions and 14 genes.
The model assigns no subsystems; reactions are grouped by the KEGG pathway of their KEGG reaction, so a group may be only a fragment of its pathway. Arrows are two-way because the pipeline did not curate directions.

reaction | equation | compartment | EC | gene rule | PMID
MNXR4195_i: 2-Phospho-D-glycerate 2,3-phosphomutase | 3-phospho-D-glycerate <-> 2-phospho-D-glycerate | intracellular | 5.4.2.1, 5.4.2.4 | TWT655 | -
MNXR861_i: ATP:L-aspartate 4-phosphotransferase | ATP + L-aspartate(1-) <-> 4-phosphonato-L-aspartic acid(2-) + ADP | intracellular | 2.7.2.4 | TWT708 | -
MNXR832_i: L-Aspartate-4-semialdehyde:NADP+ oxidoreductase (phosphorylating) | H(+) + 4-phosphonato-L-aspartic acid(2-) + NADPH <-> L-aspartate 4-semialdehyde + NADP(+) + phosphate | intracellular | 1.2.1.11 | TWT707 | -
MNXR3044_i: L-Homoserine:NAD+ oxidoreductase | H(+) + NADH(2-) + L-aspartate 4-semialdehyde <-> L-homoserine zwitterion + NAD(+) | intracellular | 1.1.1.3 | TWT439 | -
MNXR3047_i: ATP:L-homoserine O-phosphotransferase | H(+) + O-phosphonato-L-homoserine(2-) + ADP <-> ATP + L-homoserine zwitterion | intracellular | 2.7.1.39 | TWT437 | -
MNXR3045_i: L-homoserine:NADP+ oxidoreductase | H(+) + L-aspartate 4-semialdehyde + NADPH <-> L-homoserine zwitterion + NADP(+) | intracellular | 1.1.1.3 | TWT439 | -
MNXR2572_i: dihydrolipoylprotein:NAD+ oxidoreductase | H(+) + NADH(2-) + lipoylprotein <-> dihydrolipoylprotein + NAD(+) | intracellular | 1.8.1.4 | TWT019 or TWT502 or TWT629 | -
MNXR55550_i: S-aminomethyldihydrolipoylprotein:(6S)-tetrahydrofolate aminomethyltransferase (ammonia-forming) | NH4(+) + dihydrolipoylprotein + (6R)-5,10-methylenetetrahydrofolate <-> (6S)-5,6,7,8-tetrahydrofolate + S(8)-aminomethyldihydrolipoylprotein | intracellular | 2.1.2.10 | TWT638 or TWT635 | -
MNXR55549_i: glycine:lipoylprotein oxidoreductase (decarboxylating and acceptor-aminomethylating) | CO(2) + S(8)-aminomethyldihydrolipoylprotein <-> glycine + lipoylprotein | intracellular | 1.4.4.2 | TWT135 | -
MNXR2619_i: 5,10-Methylenetetrahydrofolate:glycine hydroxymethyltransferase | (6R)-5,10-methylenetetrahydrofolate + H2O + glycine <-> L-serine + (6S)-5,6,7,8-tetrahydrofolate | intracellular | 2.1.2.1 | TWT635 or TWT638 | -
MNXR4812_i: L-serine ammonia-lyase | NH4(+) + pyruvate <-> L-serine | intracellular | 4.2.1.13, 4.3.1.15, 4.3.1.17, 4.3.1.19 | TWT681 | -
MNXR5465_i: L-Serine:glyoxylate aminotransferase | L-serine + glyoxylate <-> glycine + 3-hydroxypyruvate | intracellular | 2.6.1.45 | TWT635 | -
MNXR5058_i: L-threonine ammonia-lyase (2-oxobutanoate-forming) | NH4(+) + 2-oxobutanoate <-> L-threonine zwitterion | intracellular | 4.3.1.19 | TWT681 | -
MNXR5064_i: O-phospho-L-homoserine phosphate-lyase (adding water;L-threonine-forming) | O-phosphonato-L-homoserine(2-) + H2O <-> L-threonine zwitterion + phosphate | intracellular | 4.2.3.1, 4.2.99.2 | TWT438 | -
MNXR949_i: Trimethylaminoacetate:L-homosysteine S-methyltransferase | homocysteine zwitterion + betaine <-> N,N-dimethylglycine zwitterion + L-methionine zwitterion | intracellular | 2.1.1.5 | TWT162 | -